One subsystem of KBase model GCF_000152825.2, a genome-scale metabolic model of Parvularcula bermudensis HTCC2503: 3 reactions and 7 genes.
The model file names no subsystems; reactions are grouped by the subsystem or pathway that their identifiers have in BiGG, VMH, KEGG or MetaCyc, so a group may be only a fragment of its pathway.

1. 2C-methyl-D-erythritol 2,4 cyclodiphosphate dehydratase
   NADH + H+ + 2-C-methyl-D-erythritol2-4-cyclodiphosphate => H2O + NAD + 1-Hydroxy-2-methyl-2-butenyl 4-diphosphate  (cytosol)
   Genes: PB2503_RS09470

2. thiazole phosphate synthesis
   ATP + L-Tyrosine + L-Cysteine + 1-deoxy-D-xylulose5-phosphate => H2O + CO2 + PPi + AMP + L-Alanine + 2 H+ + 4-Methyl-5--2-phosphoethyl-thiazole + 4-Hydroxy-benzylalcohol  (cytosol)
   Genes: PB2503_RS00120 and PB2503_RS09220 and PB2503_RS09340 and PB2503_RS01720 and PB2503_RS09225 and PB2503_RS04100

3. S-adenosylmethione:2-demethylmenaquinone methyltransferase
   S-Adenosyl-L-methionine + 2-Demethylmenaquinone 8 => S-Adenosyl-homocysteine + H+ + Menaquinone 8  (cytosol)

Subsystem: Cofactor and Prosthetic Group Biosynthesis